One subsystem of AGORA 1.03 Escherichia coli UTI89 (UPEC), a genome-scale metabolic model of Escherichia coli UTI89 (UPEC): 14 reactions and 12 genes.

- cytosine + H2O + H+ => Ammonium + uracil in the cytosol. Cytosine Deaminase (EC 3.5.4.1), encoded by 364106.8.peg.462 or 364106.8.peg.479.
- 5,6-dihydrouracil + NADP+ <=> H+ + NADPH + uracil in the cytosol. Dihydrouracil Dehydrogenase (NADP) (EC 1.3.1.2), encoded by 364106.8.peg.2451.
- phosphate + Uridine <=> alpha-D-Ribose 1-phosphate + uracil in the cytosol. Pyrimidine-Nucleoside Phosphorylase (Uracil) (EC 2.4.2.2, 2.4.2.3), encoded by 364106.8.peg.4302.
- 5,6-dihydrothymine + NADP+ <=> H+ + NADPH + Thymine in the cytosol. Dihydrothymin Dehydrogenase (NADP) (EC 1.3.1.2), encoded by 364106.8.peg.2451.
- phosphate + Thymidine <=> 2-Deoxy-D-ribose 1-phosphate + Thymine in the cytosol. Thymidine Phosphorylase (EC 2.4.2.2, 2.4.2.4), encoded by 364106.8.peg.5018.
- dUTP + H2O => dUMP + H+ + Diphosphate in the cytosol. DUTP Diphosphatase (EC 3.6.1.-, 3.6.1.23, 3.6.1.9), encoded by 364106.8.peg.4091.
- dUMP + H2O => Deoxyuridine + phosphate in the cytosol. 5-Nucleotidase (dUMP) (EC 3.1.3.5, 3.1.3.89), encoded by 364106.8.peg.3097 or (364106.8.peg.4416 and 364106.8.peg.4417 and 364106.8.peg.4419) or 364106.8.peg.614.
- 5-Methylcytosine + H2O + H+ => Ammonium + Thymine in the cytosol. 5-Methylcytosine aminohydrolase, encoded by 364106.8.peg.462 or 364106.8.peg.479.
- H2O + UMP => phosphate + Uridine in the cytosol. 5-Nucleotidase (UMP) (EC 3.1.3.5), encoded by (364106.8.peg.4416 and 364106.8.peg.4417 and 364106.8.peg.4419) or 364106.8.peg.614.
- dCMP + H2O => Deoxycytidine + phosphate in the cytosol. 5-Nucleotidase (dCMP) (EC 3.1.3.5, 3.1.3.89), encoded by (364106.8.peg.4416 and 364106.8.peg.4417 and 364106.8.peg.4419) or 364106.8.peg.614.
- Deoxycytidine + H2O + H+ => Deoxyuridine + Ammonium in the cytosol. Deoxycytidine Deaminase (EC 3.5.4.5), encoded by 364106.8.peg.2447.
- CMP + H2O => Cytidine + phosphate in the cytosol. 5-Nucleotidase (CMP) (EC 3.1.3.5, 3.1.3.91), encoded by (364106.8.peg.4416 and 364106.8.peg.4417 and 364106.8.peg.4419) or 364106.8.peg.614.
- Cytidine + H2O + H+ => Ammonium + Uridine in the cytosol. Cytidine Deaminase (EC 3.5.4.5), encoded by 364106.8.peg.2447.
- dTMP + H2O => phosphate + Thymidine in the cytosol. 5-Nucleotidase (dTMP) (EC 3.1.3.35, 3.1.3.5, 3.1.3.89), encoded by (364106.8.peg.4416 and 364106.8.peg.4417 and 364106.8.peg.4419) or 364106.8.peg.614.

Genes: 364106.8.peg.462, 364106.8.peg.479, 364106.8.peg.2447, 364106.8.peg.2451, 364106.8.peg.4091, 364106.8.peg.3097, 364106.8.peg.4416, 364106.8.peg.4417, 364106.8.peg.4419, 364106.8.peg.614, 364106.8.peg.4302, 364106.8.peg.5018

Subsystem: Pyrimidine catabolism